One subsystem of PlantCoreMetabolism v1.3.0 (cropsinsilico/ODE_FBA_Photosynthesis2021), a genome-scale metabolic model of an organism or community that the file does not name: 3 reactions and 1 gene.

1. HOMOCYSMETB12-RXN:5-methyltetrahydrofolate--homocysteine S-methyltransferase, EC 2.1.1.13
   HOMO-CYS + 5-METHYL-THF -> L-Methionine + Tetrahydrofolate  (cytoplasm)

2. CYSTATHIONINE-BETA-LYASE-RXN:Cystathionine β-lyase, EC 4.4.1.8
   H2O + L-CYSTATHIONINE -> Pyruvate + HOMO-CYS + NH3  (plastid)
   Genes: Glyma.03G129700

3. HOMOCYSMETB12-RXN:5-methyltetrahydrofolate--homocysteine S-methyltransferase, EC 2.1.1.13
   HOMO-CYS + 5-METHYL-THF -> Tetrahydrofolate + L-Methionine  (plastid)

Subsystem: methioninebiosynthesisI